One subsystem of Gut microbiome atlas model msp_1040c, a genome-scale metabolic model of Colibacter massiliensis (metagenomic species pangenome msp_1040c): 9 reactions.
The model file names no subsystems; reactions are grouped by the subsystem or pathway that their identifiers have in BiGG, VMH, KEGG or MetaCyc, so a group may be only a fragment of its pathway.

- H2O + Acetyl-CoA + 3-Methyl-2-oxobutanoate → CoA + H+ + 2-Isopropylmalate in the cytosol. 3-Carboxy-3-hydroxy-4-methylpentanoate 3-methyl-2-oxobutanoate-lyase (EC 2.3.3.13, 4.1.3.12), no gene assigned.
- 2-Isopropylmalate ⇌ H2O + 2-Isopropylmaleate in the cytosol. 2-Isopropylmalate hydro-lyase (EC 4.2.1.33), no gene assigned.
- 3-Isopropylmalate ⇌ H2O + 2-Isopropylmaleate in the cytosol. 3-Isopropylmalate hydro-lyase (EC 4.2.1.33), no gene assigned.
- D-Citramalate ⇌ H2O + Citraconate in the cytosol. (R)-2-Methylmalate hydro-lyase (EC 4.2.1.35), no gene assigned.
- H2O + Citraconate ⇌ D-erythro-3-Methylmalate in the cytosol. rxn02751, no gene assigned.
- NADPH + H+ + 2-Oxo-3-hydroxyisovalerate → NADP + 2,3-Dihydroxy-isovalerate in the cytosol. (R)-2,3-Dihydroxy-3-methylbutanoate:NADP+ oxidoreductase (EC 1.1.1.86), no gene assigned.
- Pyruvate + H+ + 2-Oxobutyrate → CO2 + 2-Aceto-2-hydroxybutanoate in the cytosol. 2-aceto-2-hydroxybutanoate synthase (EC 4.1.3.18), no gene assigned.
- 2-Aceto-2-hydroxybutanoate ⇌ (R)-3-Hydroxy-3-methyl-2-oxopentanoate in the cytosol. (S)-2-Aceto-2-hydroxybutanoate:NADP+ oxidoreductase (isomerizing) (EC 1.1.1.86, 5.4.99.3), no gene assigned.
- NADPH + H+ + (R)-3-Hydroxy-3-methyl-2-oxopentanoate → NADP + 2,3-Dihydroxy-3-methylvalerate in the cytosol. (R)-2,3-Dihydroxy-3-methylpentanoate:NADP+ oxidoreductase (EC 1.1.1.86), no gene assigned.

Subsystem: Valine, leucine and isoleucine biosynthesis